S13_minglc_871_04-11-2021 (andreas-wagner-uzh/community-assembly-2022): Histidine metabolism
Organism: an organism or community that the file does not name
5 reactions.
The model file names no subsystems; reactions are grouped by the subsystem or pathway that their identifiers have in BiGG, VMH, KEGG or MetaCyc, so a group may be only a fragment of its pathway.

reaction | equation | compartment | EC | gene rule | PMID
R04065: Imidazole acetaldehyde:NAD+ oxidoreductase | H2O + NAD + Imidazole acetaldehyde => NADH + H+ + 4-Imidazoleacetate | cytosol | - | - | -
R04066: imidazole-4-acetate,NADH:oxygen oxidoreductase (5-hydroxylating) | NADH + O2 + H+ + 4-Imidazoleacetate => H2O + NAD + Imidazolone acetate | cytosol | - | - | -
R00526: N-Formyl-L-aspartate amidohydrolase | H2O + N-Formyl-L-aspartate => L-Aspartate + for | cytosol | - | - | -
R00069: 4-imidazolone-5-propanoate:oxygen oxidoreductase | H2O + O2 + 4-Imidazolone-5-propanoate => H2O2 + Hydantoin-propionate | cytosol | - | - | -
R02288: 4-imidazolone-5-propanoate amidohydrolase | H2O + 4-Imidazolone-5-propanoate => N-Formimino-L-glutamate | cytosol | - | - | -